# phospholipid biosynthesis CL(14:0/16:0/14:0/16:1(9Z)) (PW001871)

Organism: Escherichia coli K-12 MG1655
Source: ECMDB

## Reactions of these enzymes among the pathway's metabolites
1. Dihydroxyacetone phosphate + Hydrogen Ion + NADPH => NADP + Glycerol 3-phosphate; enzyme: Glycerol-3-phosphate dehydrogenase [NAD(P)+] (gpsA)
2. DG(19:1(9Z)/18:1(9Z)/0:0) + Hydrogen Ion + Cytidine triphosphate => Pyrophosphate + CDP-DG(19:1(9Z)/18:1(9Z)); enzyme: Phosphatidate cytidylyltransferase (cdsA)
3. CDP-DG(19:1(9Z)/18:1(9Z)) + Glycerol 3-phosphate => Hydrogen Ion + Cytidine monophosphate + PGP(18:1(9Z)/18:1(9Z)); enzyme: CDP-diacylglycerol--glycerol-3-phosphate 3-phosphatidyltransferase (pgsA)
4. CDP-DG(19:1(9Z)/18:1(9Z)) + Glycerol 3-phosphate => PGP(14:0/14:0) + Cytidine monophosphate + Hydrogen Ion; enzyme: CDP-diacylglycerol--glycerol-3-phosphate 3-phosphatidyltransferase (pgsA)
5. PGP(14:0/14:0) + Water => Phosphate + PG(14:0/16:0); enzyme: Phosphatidylglycerophosphatase A (pgpA), Phosphatidylglycerophosphatase B (pgpB)
6. PS(14:0/17:0) + Hydrogen Ion => PE(14:0/16:1(9Z)) + Carbon dioxide; enzyme: Phosphatidylserine decarboxylase proenzyme (psd)
7. PE(14:0/16:1(9Z)) + PG(14:0/16:0) => Ethanolamine + CL(14:0/16:0/14:0/16:1(9Z)); enzyme: Cardiolipin synthase C (clsC)

## Proteins
1-acyl-sn-glycerol-3-phosphate acyltransferase (plsC, b3018, P26647); Acyl carrier protein (acpP, b1094, P0A6A8); CDP-diacylglycerol--glycerol-3-phosphate 3-phosphatidyltransferase (pgsA, b1912, P0ABF8); CDP-diacylglycerol--serine O-phosphatidyltransferase (pssA, b2585, P23830); Cardiolipin synthase C (clsC, b1046, P75919); Glycerol-3-phosphate acyltransferase (plsB, b4041, P0A7A7); Glycerol-3-phosphate dehydrogenase [NAD(P)+] (gpsA, b3608, P0A6S7); Phosphatidate cytidylyltransferase (cdsA, b0175, P0ABG1); Phosphatidylglycerophosphatase A (pgpA, b0418, P18200); Phosphatidylglycerophosphatase B (pgpB, b1278, P0A924); Phosphatidylserine decarboxylase proenzyme (psd, b4160, P0A8K1)

## Metabolites
CDP-DG(19:1(9Z)/18:1(9Z)); CL(14:0/16:0/14:0/16:1(9Z)); Carbon dioxide; Coenzyme A; Cytidine monophosphate; Cytidine triphosphate; DG(19:1(9Z)/18:1(9Z)/0:0); Dihydroxyacetone phosphate; Ethanolamine; Glycerol 3-phosphate; Hydrogen ion; L-Serine; LPA(18:1(9Z)/0:0); NADP; NADPH; Octadecenoyl-CoA (N-C18:1CoA); PE(14:0/16:1(9Z)); PG(14:0/16:0); PGP(14:0/14:0); PGP(18:1(9Z)/18:1(9Z)); PS(14:0/17:0); PS(19:iso/18:1(9Z)); Phosphate; Pyrophosphate; Stearoyl-CoA; Water